Glycolysis in an organism or community that the file does not name
Subsystem of workspaceFinalTests12thSep (franciscozorrilla/Chalmers-iGEM2018), a genome-scale metabolic model of an organism or community that the file does not name. It holds 61 reactions and 67 genes.

- 3-methyl-2-oxobutanoate + H+ => CO2 + isobutyraldehyde in the system. 3-methyl-2-oxobutanoate decarboxylase (EC 4.1.1.-, 4.1.1.1, 4.1.1.43, 4.1.1.74), encoded by KQC42168.1 or KQC42254.1 or KQC43802.1 or KQC45031.1. Reaction included by getModelFromHomology
- H+ + isobutyraldehyde + NADH => isobutanol + NAD in the system. aldehyde dehydrogenase (isobutyl alcohol, NAD) (EC 1.1.1.-, 1.1.1.1, 1.1.1.284), encoded by KQC41216.1 or KQC41839.1 or KQC42048.1 or KQC44098.1 or KQC45115.1 or KQC45551.1. Reaction included by getModelFromHomology
- H+ + isobutyraldehyde + NADPH => isobutanol + NADP(+) in the system. aldehyde dehydrogenase (isobutyl alcohol, NADP) (EC 1.1.1.2), encoded by KQC42065.1 or KQC45188.1. Reaction included by getModelFromHomology
- acetaldehyde + H2O + NADP(+) => acetate + 2 H+ + NADPH in the system. aldehyde dehydrogenase (acetaldehyde, NADP) (EC 1.2.1.4, 1.2.1.5), encoded by KQC40567.1 or KQC40810.1 or KQC41919.1 or KQC41920.1 or KQC44387.1. Reaction included by getModelFromHomology
- acetate + ATP + CoA => acetyl-CoA + AMP + diphosphate in the system. acetyl-CoA synthetase (EC 6.2.1.1), encoded by KQC42271.1 or KQC45706.1. Reaction included by getModelFromHomology
- H2O + indol-3-ylacetaldehyde + NADP(+) => 2 H+ + indole-3-acetate + NADPH in the system. aldehyde dehydrogenase (indole-3-acetaldehyde, NADP) (EC 1.2.1.4, 1.2.1.5), encoded by KQC40567.1 or KQC40810.1 or KQC41919.1 or KQC41920.1 or KQC44387.1. Reaction included by getModelFromHomology
- (S)-3-methyl-2-oxopentanoate + H+ => 2-methylbutanal + CO2 in the system. 3-methyl-2-oxopentanoate decarboxylase (EC 4.1.1.-, 4.1.1.1, 4.1.1.43, 4.1.1.74), encoded by KQC42168.1 or KQC42254.1 or KQC43802.1 or KQC45031.1. Reaction included by getModelFromHomology
- 2-methylbutanal + H+ + NADH => 2-methylbutanol + NAD in the system. aldehyde dehydrogenase (2-methylbutanol, NAD) (EC 1.1.1.-, 1.1.1.1, 1.1.1.284), encoded by KQC41216.1 or KQC41839.1 or KQC42048.1 or KQC44098.1 or KQC45115.1 or KQC45551.1. Reaction included by getModelFromHomology
- 2-methylbutanal + H+ + NADPH => 2-methylbutanol + NADP(+) in the system. aldehyde dehydrogenase (2-methylbutanol, NADP) (EC 1.1.1.-, 1.1.1.2), encoded by KQC41035.1 or KQC42065.1 or KQC44632.1 or KQC45188.1 or KQC45555.1. Reaction included by getModelFromHomology
- 4-methyl-2-oxopentanoate + H+ => 3-methylbutanal + CO2 in the system. 4-methyl-2-oxopentanoate decarboxylase (EC 4.1.1.-), encoded by KQC42168.1 or KQC42254.1 or KQC43802.1 or KQC45031.1. Reaction included by getModelFromHomology
- 3-methylbutanal + H+ + NADH => isoamylol + NAD in the system. aldehyde dehydrogenase (isoamyl alcohol, NAD) (EC 1.1.1.-, 1.1.1.1, 1.1.1.284), encoded by KQC41216.1 or KQC41839.1 or KQC42048.1 or KQC44098.1 or KQC45115.1 or KQC45551.1. Reaction included by getModelFromHomology
- 3-methylbutanal + H+ + NADPH => isoamylol + NADP(+) in the system. aldehyde dehydrogenase (isoamyl alcohol, NADP) (EC 1.1.1.2), encoded by KQC42065.1 or KQC45188.1. Reaction included by getModelFromHomology
- H+ + NADH + phenylacetaldehyde => 2-phenylethanol + NAD in the system. aldehyde dehydrogenase (2-phenylethanol, NAD) (EC 1.1.1.-, 1.1.1.1, 1.1.1.284), encoded by KQC41216.1 or KQC41839.1 or KQC42048.1 or KQC44098.1 or KQC45115.1 or KQC45551.1. Reaction included by getModelFromHomology
- H+ + NADPH + phenylacetaldehyde => 2-phenylethanol + NADP(+) in the system. aldehyde dehydrogenase (2-phenylethanol, NADP) (EC 1.1.1.2), encoded by KQC42065.1 or KQC45188.1. Reaction included by getModelFromHomology
- 3-aminopropanal + H2O + NAD => beta-alanine + 2 H+ + NADH in the system. aldehyde dehydrogenase (3-aminopropanal, NAD) (EC 1.2.1.3), encoded by KQC40567.1 or KQC40810.1 or KQC41864.1 or KQC41919.1 or KQC41920.1 or KQC44387.1. Reaction included by getModelFromHomology
- H2O + NAD + phenylacetaldehyde => 2 H+ + NADH + phenylacetic acid in the system. aldehyde dehydrogenase (phenylacetaldehyde, NAD) (EC 1.2.1.3), encoded by KQC40567.1 or KQC40810.1 or KQC41919.1 or KQC41920.1 or KQC44387.1. Reaction included by getModelFromHomology
- 4-aminobutanal + H2O + NAD => gamma-aminobutyrate + 2 H+ + NADH in the system. Aminobutyraldehyde dehydrogenase (EC 1.2.1.5), encoded by KQC40567.1 or KQC40810.1 or KQC41919.1 or KQC41920.1 or KQC44387.1. Reaction included by getModelFromHomology
- D-fructose 1-phosphate <=> D-glyceraldehyde + dihydroxyacetone phosphate in the system. D-fructose 1-phosphate D-glyceraldehyde-3-phosphate-lyase (EC 4.1.2.13), encoded by KQC42685.1. Reaction included by getModelFromHomology
- D-fructose 1,6-bisphosphate <=> dihydroxyacetone phosphate + glyceraldehyde 3-phosphate in the system. fructose-bisphosphate aldolase (EC 4.1.2.13), encoded by KQC42685.1. Reaction included by getModelFromHomology
- sedoheptulose 1,7-bisphosphate <=> D-erythrose 4-phosphate + dihydroxyacetone phosphate in the system. sedoheptulose 1,7-bisphosphate D-glyceraldehyde-3-phosphate-lyase (EC 4.1.2.13), encoded by KQC42685.1. Reaction included by getModelFromHomology
- dihydroxyacetone phosphate <=> glyceraldehyde 3-phosphate in the system. triose-phosphate isomerase (EC 5.3.1.1), encoded by KQC44925.1. Reaction included by getModelFromHomology
- glyceraldehyde 3-phosphate + NAD + phosphate <=> 1,3-bisphospho-D-glycerate + H+ + NADH in the system. glyceraldehyde-3-phosphate dehydrogenase (EC 1.2.1.12), encoded by KQC42965.1 or KQC43016.1 or KQC43708.1. Reaction included by getModelFromHomology
- 1,3-bisphospho-D-glycerate <=> 2,3-bisphospho-D-glyceric acid + H+ in the system. diphosphoglyceromutase (EC 5.4.2.11), encoded by KQC41188.1 or KQC42765.1 or KQC44984.1. Reaction included by getModelFromHomology
- 1,3-bisphospho-D-glycerate + ADP <=> 3-phosphonato-D-glycerate(3-) + ATP in the system. phosphoglycerate kinase (EC 2.7.2.3), encoded by KQC45261.1. Reaction included by getModelFromHomology
- 3-phosphonato-D-glycerate(3-) <=> 2-phospho-D-glyceric acid in the system. phosphoglycerate mutase (EC 5.4.2.11), encoded by KQC41188.1 or KQC42765.1 or KQC44984.1. Reaction included by getModelFromHomology
- 2-phospho-D-glyceric acid <=> H2O + phosphoenolpyruvate in the system. enolase (EC 4.2.1.11), encoded by KQC40366.1 or KQC40794.1 or KQC42074.1 or KQC43404.1 or KQC43652.1. Reaction included by getModelFromHomology
- ADP + H+ + phosphoenolpyruvate => ATP + pyruvate in the system. pyruvate kinase (EC 2.7.1.40), encoded by KQC40835.1 or KQC45720.1. Reaction included by getModelFromHomology
- H+ + pyruvate => acetaldehyde + CO2 in the system. pyruvate decarboxylase (EC 4.1.1.-, 4.1.1.1, 4.1.1.43, 4.1.1.74), encoded by KQC42168.1 or KQC42254.1 or KQC43802.1 or KQC45031.1. Reaction included by getModelFromHomology
- 2 acetaldehyde => (R)-acetoin in the system. acetaldehyde condensation (EC 4.1.1.-, 4.1.1.1, 4.1.1.43, 4.1.1.74), encoded by KQC42168.1 or KQC42254.1 or KQC43802.1 or KQC45031.1. Reaction included by getModelFromHomology
- acetaldehyde + H+ + NADH => ethanol + NAD in the system. mitochondrial alcohol dehydrogenase (EC 1.1.1.1), encoded by KQC41216.1 or KQC41839.1 or KQC42048.1 or KQC44098.1 or KQC45551.1. Reaction included by getModelFromHomology
- ethanol + NAD => acetaldehyde + H+ + NADH in the system. alcohol dehydrogenase (ethanol to acetaldehyde) (EC 1.1.1.1), encoded by KQC41216.1 or KQC41839.1 or KQC42048.1 or KQC45551.1. Reaction included by getModelFromHomology
- acetaldehyde + H2O + NAD => acetate + 2 H+ + NADH in the system. aldehyde dehydrogenase (acetylaldehyde, NAD) (EC 1.2.1.5), encoded by KQC40567.1 or KQC40810.1 or KQC41919.1 or KQC41920.1 or KQC44387.1. Reaction included by getModelFromHomology
- acetaldehyde + H+ + pyruvate => (R)-acetoin + CO2 in the system. pyruvate decarboxylase (acetoin-forming) (EC 4.1.1.-, 4.1.1.1, 4.1.1.43, 4.1.1.74), encoded by KQC42168.1 or KQC42254.1 or KQC43802.1 or KQC45031.1. Reaction included by getModelFromHomology
- acetaldehyde + H2O + NAD => acetate + H+ + NADH in the system. acetaldehyde dehydrogenase (EC 1.2.1.3), encoded by KQC40567.1 or KQC40810.1 or KQC41864.1 or KQC41919.1 or KQC41920.1 or KQC44387.1. Reaction included by getModelFromHomology
- CoA + NAD + pyruvate => acetyl-CoA + CO2 + NADH in the system. pyruvate dehydrogenase (EC 1.2.4.1, 1.8.1.4, 2.3.1.12), encoded by (KQC45619.1 and KQC44219.1 and KQC40606.1) or (KQC44174.1 and KQC43707.1 and KQC41416.1). Reaction included by getModelFromHomology
- formaldehyde + glutathione + NAD => H+ + NADH + S-formylglutathione in the system. formaldehyde dehydrogenase (EC 1.1.1.-, 1.1.1.1, 1.1.1.284), encoded by KQC45115.1. Reaction included by getModelFromHomology
- L-glycine + NAD + THF => 5,10-methylenetetrahydrofolate + ammonium + CO2 + NADH in the system. glycine cleavage system (EC 1.4.4.2, 1.8.1.4, 2.1.2.10), encoded by (KQC45714.1 and KQC44949.1 and KQC40606.1) or (KQC44174.1 and KQC41939.1). Reaction included by getModelFromHomology
- ATP + D-fructose => ADP + D-fructose 6-phosphate + H+ in the system. hexokinase (D-fructose:ATP) (EC 2.7.1.1), encoded by KQC42513.1 or KQC44095.1 or KQC44107.1 or KQC44498.1 or KQC45299.1. Reaction included by getModelFromHomology
- D-glucose 6-phosphate <=> D-fructose 6-phosphate in the system. glucose-6-phosphate isomerase (EC 5.3.1.9), encoded by KQC45597.1. Reaction included by getModelFromHomology
- ATP + D-fructose 6-phosphate => ADP + D-fructose 1,6-bisphosphate + H+ in the system. phosphofructokinase (EC 2.7.1.11), encoded by (KQC43665.1 and KQC41955.1) or KQC41955.1 or KQC43665.1. Reaction included by getModelFromHomology
- D-fructose 1,6-bisphosphate + H2O => D-fructose 6-phosphate + phosphate in the system. fructose-bisphosphatase (EC 3.1.3.11), encoded by KQC42453.1. Reaction included by getModelFromHomology
- ATP + D-glucose => ADP + D-glucose 6-phosphate + H+ in the system. hexokinase (D-glucose:ATP) (EC 2.7.1.1, 2.7.1.2), encoded by KQC42513.1 or KQC44095.1 or KQC44107.1 or KQC44498.1 or KQC45299.1. Reaction included by getModelFromHomology
- D-glucose 6-phosphate <=> D-glucose 1-phosphate in the system. phosphoglucomutase (EC 5.4.2.2), encoded by KQC41859.1 or KQC42744.1. Reaction included by getModelFromHomology
- ATP + D-mannose => ADP + D-mannose 6-phosphate + H+ in the system. hexokinase (D-mannose:ATP) (EC 2.7.1.1), encoded by KQC42513.1 or KQC44095.1 or KQC44107.1 or KQC44498.1 or KQC45299.1. Reaction included by getModelFromHomology
- H+ + indole-3-pyruvate => CO2 + indol-3-ylacetaldehyde in the system. indole-3-pyruvate decarboxylase (EC 4.1.1.-, 4.1.1.1, 4.1.1.43, 4.1.1.74), encoded by KQC42168.1 or KQC42254.1 or KQC43802.1 or KQC45031.1. Reaction included by getModelFromHomology
- H2O + indol-3-ylacetaldehyde + NAD => 2 H+ + indole-3-acetate + NADH in the system. aldehyde dehydrogenase (indole-3-acetaldehyde, NAD) (EC 1.2.1.5), encoded by KQC40567.1 or KQC40810.1 or KQC41919.1 or KQC41920.1 or KQC44387.1. Reaction included by getModelFromHomology
- H+ + indol-3-ylacetaldehyde + NADH => NAD + tryptophol in the system. aldehyde dehydrogenase (tryptophol, NAD) (EC 1.1.1.-, 1.1.1.1, 1.1.1.284), encoded by KQC41216.1 or KQC41839.1 or KQC42048.1 or KQC44098.1 or KQC45115.1 or KQC45551.1. Reaction included by getModelFromHomology
- ATP + oxaloacetate => ADP + CO2 + phosphoenolpyruvate in the system. phosphoenolpyruvate carboxykinase (EC 4.1.1.49), encoded by KQC42537.1. Reaction included by getModelFromHomology
- alpha-D-ribose 1-phosphate(2-) <=> ribose-5-phosphate in the system. phosphopentomutase (EC 5.4.2.2, 5.4.2.7), encoded by KQC41859.1 or KQC42024.1 or KQC42744.1. Reaction included by getModelFromHomology
- 5,10-methenyl-THF + H2O => 5-formyltetrahydrofolic acid + H+ in the system. tetrahydrofolate aminomethyltransferase (EC 1.4.4.2, 1.8.1.4, 2.1.2.10), encoded by (KQC45714.1 and KQC44949.1 and KQC40606.1) or (KQC44174.1 and KQC41939.1). Reaction included by getModelFromHomology
- UDP-D-glucose <=> UDP-D-galactose in the system. UDPglucose 4-epimerase (EC 5.1.3.2, 5.1.3.3), encoded by KQC41284.1 or KQC43368.1 or KQC45436.1. Reaction included by getModelFromHomology
- H+ + L-glycine + lipoamide => CO2 + S(8)-aminomethyldihydrolipoamide in the system. glycine-cleavage complex (lipoamide) (EC 1.4.4.2, 1.8.1.4, 2.1.2.10), encoded by (KQC45714.1 and KQC44949.1 and KQC40606.1) or (KQC44174.1 and KQC41939.1). Reaction included by getModelFromHomology
- S(8)-aminomethyldihydrolipoamide + THF => 5,10-methylenetetrahydrofolate + ammonium + dihydrolipoamide in the system. glycine-cleavage system (lipoamide) (EC 1.4.4.2, 1.8.1.4, 2.1.2.10), encoded by (KQC45714.1 and KQC44949.1 and KQC40606.1) or (KQC44174.1 and KQC41939.1). Reaction included by getModelFromHomology
- dihydrolipoamide + NAD => H+ + lipoamide + NADH in the system. glycine-cleavage complex (lipoamide) (EC 1.2.4.2, 1.4.4.2, 1.8.1.4, 2.1.2.10, 2.3.1.61), encoded by (KQC44174.1 and KQC41939.1) or (KQC44174.1 and KQC43321.1) or (KQC44827.1 and KQC40606.1) or (KQC45714.1 and KQC44949.1 and KQC40606.1). Reaction included by getModelFromHomology
- 2-oxoglutarate + H+ + lipoamide => CO2 + S(8)-succinyldihydrolipoamide in the system. oxoglutarate dehydrogenase (lipoamide) (EC 1.2.4.2, 1.8.1.4, 2.3.1.61), encoded by (KQC44827.1 and KQC40606.1) or (KQC44174.1 and KQC43321.1). Reaction included by getModelFromHomology
- CoA + S(8)-succinyldihydrolipoamide => dihydrolipoamide + succinyl-CoA in the system. oxoglutarate dehydrogenase (dihydrolipoamide S-succinyltransferase) (EC 1.2.4.2, 1.8.1.4, 2.3.1.61), encoded by (KQC44827.1 and KQC40606.1) or (KQC44174.1 and KQC43321.1). Reaction included by getModelFromHomology
- H+ + L-glycine + lipoylprotein => CO2 + S(8)-aminomethyldihydrolipoylprotein in the system. glycine-cleavage complex (lipoylprotein) (EC 1.4.4.2, 1.8.1.4, 2.1.2.10), encoded by (KQC45714.1 and KQC44949.1 and KQC40606.1) or (KQC44174.1 and KQC41939.1). Reaction included by getModelFromHomology
- S(8)-aminomethyldihydrolipoylprotein + THF => 5,10-methylenetetrahydrofolate + ammonium + dihydrolipoylprotein in the system. glycine-cleavage complex (lipoylprotein) (EC 1.4.4.2, 1.8.1.4, 2.1.2.10), encoded by (KQC45714.1 and KQC44949.1 and KQC40606.1) or (KQC44174.1 and KQC41939.1). Reaction included by getModelFromHomology
- dihydrolipoylprotein + NAD => H+ + lipoylprotein + NADH in the system. glycine-cleavage complex (lipoylprotein) (EC 1.4.4.2, 1.8.1.4, 2.1.2.10), encoded by (KQC45714.1 and KQC44949.1 and KQC40606.1) or (KQC44174.1 and KQC41939.1). Reaction included by getModelFromHomology
- ATP + sedoheptulose 7-phosphate => ADP + H+ + sedoheptulose 1,7-bisphosphate in the system. phosphofructokinase (s7p) (EC 2.7.1.11), encoded by (KQC43665.1 and KQC41955.1) or KQC41955.1 or KQC43665.1. Reaction included by getModelFromHomology
- sedoheptulose 1,7-bisphosphate => phosphate + sedoheptulose 7-phosphate in the system. sedoheptulose bisphosphatase (EC 3.1.3.37), encoded by KQC42591.1. Reaction included by getModelFromHomology

Genes: KQC42168.1, KQC42254.1, KQC43802.1, KQC45031.1, KQC42271.1, KQC45706.1, KQC41216.1, KQC41839.1, KQC42048.1, KQC45551.1, KQC44098.1, KQC45115.1, KQC41035.1, KQC42065.1, KQC44632.1, KQC45188.1, KQC45555.1, KQC40567.1, KQC40810.1, KQC41864.1, KQC41919.1, KQC41920.1, KQC44387.1, KQC42685.1, KQC41188.1, KQC42765.1, KQC44984.1, KQC40366.1, KQC40794.1, KQC42074.1, KQC43404.1, KQC43652.1, KQC42453.1, KQC45597.1, KQC42965.1, KQC43016.1, KQC43708.1, KQC45714.1, KQC44949.1, KQC40606.1, KQC44174.1, KQC41939.1, KQC43321.1, KQC44827.1, KQC42513.1, KQC44095.1, KQC44107.1, KQC44498.1, KQC45299.1, KQC42537.1, KQC43665.1, KQC41955.1, KQC41859.1, KQC42744.1, KQC45261.1, KQC42024.1, KQC45619.1, KQC44219.1, KQC43707.1, KQC41416.1, KQC40835.1, KQC45720.1, KQC44925.1, KQC41284.1, KQC43368.1, KQC45436.1, KQC42591.1